Cardiolipin Biosynthesis CL(a-13:0/i-17:0/i-17:0/i-18:0)[rac] (PW471040)

Organism: Homo sapiens
Category: Metabolic

Summary:
Cardiolipin (CL) is an important component of the inner mitochondrial membrane where it constitutes about 20% of the total lipid composition. It is essential for the optimal function of numerous enzymes that are involved in mitochondrial energy metabolism (Wikipedia). Cardiolipin biosynthesis occurs mainly in the mitochondria, but there also exists an alternative synthesis route for CDP-diacylglycerol that takes place in the endoplasmic reticulum. This second route may supplement this pathway. All membrane-localized enzymes are coloured dark green in the image. First, dihydroxyacetone phosphate (or glycerone phosphate) from glycolysis is used by the cytosolic enzyme glycerol-3-phosphate dehydrogenase [NAD(+)] to synthesize sn-glycerol 3-phosphate. Second, the mitochondrial outer membrane enzyme glycerol-3-phosphate acyltransferase esterifies an acyl-group to the sn-1 position of sn-glycerol 3-phosphate to form 1-acyl-sn-glycerol 3-phosphate (lysophosphatidic acid or LPA). Third, the enzyme 1-acyl-sn-glycerol-3-phosphate acyltransferase converts LPA into phosphatidic acid (PA or 1,2-diacyl-sn-glycerol 3-phosphate) by esterifying an acyl-group to the sn-2 position of the glycerol backbone. PA is then transferred to the inner mitochondrial membrane to continue cardiolipin synthesis. Fourth, magnesium-dependent phosphatidate cytidylyltransferase catalyzes the conversion of PA into CDP-diacylglycerol. Fifth, CDP-diacylglycerol--glycerol-3-phosphate 3-phosphatidyltransferase synthesizes phosphatidylglycerophosphate (PGP). Sixth, phosphatidylglycerophosphatase and protein-tyrosine phosphatase dephosphorylates PGP to form phosphatidylglycerol (PG). Last, cardiolipin synthase catalyzes the synthesis of cardiolipin by transferring a phosphatidyl group from a second CDP-diacylglycerol to PG. It requires a divalent metal cation cofactor.

Proteins:
Glycerol-3-phosphate dehydrogenase [NAD(+)], cytoplasmic (GPD1, P21695); 1-Acyl-sn-glycerol-3-phosphate acyltransferase epsilon (AGPAT5, Q9NUQ2); Phosphatidate cytidylyltransferase 2 (CDS2, O95674); CDP-diacylglycerol--glycerol-3-phosphate 3-phosphatidyltransferase, mitochondrial (PGS1, Q32NB8); Phosphatidylglycerophosphatase and protein-tyrosine phosphatase 1 (PTPMT1, Q8WUK0); Cardiolipin synthase (CRLS1, Q9UJA2); Glycerol-3-phosphate acyltransferase

Genes in the diagram:
GPAM

Metabolites:
Anteisotridecanoyl-CoA; CDP-DG(a-13:0/i-17:0); CDP-DG(i-17:0/i-18:0); Coenzyme A; Cytidine monophosphate; Cytidine triphosphate; Dihydroxyacetone phosphate; Glycerol 3-phosphate; Hydrogen Ion; Isoheptadecanoyl-CoA; LysoPA(a-13:0/0:0); NAD; NADH; PA(a-13:0/i-17:0); PG(16:0/16:0); PGP(a-13:0/i-17:0); Phosphate; Pyrophosphate; Water

Reactions among these elements:
1. Dihydroxyacetone phosphate + NADH => Glycerol 3-phosphate + NAD; enzyme: Glycerol-3-phosphate dehydrogenase [NAD(+)], cytoplasmic (GPD1)
2. Anteisotridecanoyl-CoA + Glycerol 3-phosphate => Coenzyme A + LysoPA(a-13:0/0:0); enzyme: Glycerol-3-phosphate acyltransferase (GPAM)
3. LysoPA(a-13:0/0:0) + Isoheptadecanoyl-CoA => PA(a-13:0/i-17:0) + Coenzyme A; enzyme: 1-Acyl-sn-glycerol-3-phosphate acyltransferase epsilon (AGPAT5)
4. Cytidine triphosphate + PA(a-13:0/i-17:0) => Pyrophosphate + CDP-DG(a-13:0/i-17:0); enzyme: Phosphatidate cytidylyltransferase 2 (CDS2)
5. CDP-DG(a-13:0/i-17:0) + Glycerol 3-phosphate => PGP(a-13:0/i-17:0) + Cytidine monophosphate; enzyme: CDP-diacylglycerol--glycerol-3-phosphate 3-phosphatidyltransferase, mitochondrial (PGS1)

References:
PMID 16678169, PMID 21173190, PMID 22409430, PMID 18238778, PMID 16460752